One subsystem of universe_bacteria (cdanielmachado/carveme), a genome-scale metabolic model of an organism or community that the file does not name: 53 reactions.
The model file names no subsystems; reactions are grouped by the subsystem or pathway that their identifiers have in BiGG, VMH, KEGG or MetaCyc, so a group may be only a fragment of its pathway.

reaction | equation | compartment | EC | gene rule | PMID
1 3 diaminopromane transport via ABC system  periplasm | 1 3 Diaminopropane [periplasm] + ATP [cytosol] + H2O [cytosol] -> 1 3 Diaminopropane [cytosol] + ADP [cytosol] + H+ [cytosol] + Phosphate [cytosol] | several | - | - | -
Cadaverine transport via ABC system  periplasm | 1,5-Diaminopentane [periplasm] + ATP [cytosol] + H2O [cytosol] -> 1,5-Diaminopentane [cytosol] + ADP [cytosol] + H+ [cytosol] + Phosphate [cytosol] | several | - | - | -
GABA transport via ABC system  periplasm | 4-Aminobutanoate [periplasm] + ATP [cytosol] + H2O [cytosol] -> 4-Aminobutanoate [cytosol] + ADP [cytosol] + H+ [cytosol] + Phosphate [cytosol] | several | - | - | -
Cis 4 Hydroxy D proline transport via ABC system | Cis 4 Hydroxy D proline [periplasm] + ATP [cytosol] + H2O [cytosol] -> Cis 4 Hydroxy D proline [cytosol] + ADP [cytosol] + H+ [cytosol] + Phosphate [cytosol] | several | - | - | -
Trans 4 Hydroxy D proline transport via ABC system | Trans 4 Hydroxy L proline [periplasm] + ATP [cytosol] + H2O [cytosol] -> Trans 4 Hydroxy L proline [cytosol] + ADP [cytosol] + H+ [cytosol] + Phosphate [cytosol] | several | - | - | -
D amino valeric acid transport via ABC system  periplasm | 5-Aminopentanoate [periplasm] + ATP [cytosol] + H2O [cytosol] -> 5-Aminopentanoate [cytosol] + ADP [cytosol] + H+ [cytosol] + Phosphate [cytosol] | several | - | - | -
L oxoproline transport via ABC system | 5-Oxoproline [periplasm] + ATP [cytosol] + H2O [cytosol] -> 5-Oxoproline [cytosol] + ADP [cytosol] + H+ [cytosol] + Phosphate [cytosol] | several | - | - | -
Agmatine transport via ABC system  periplasm | Agmatine [periplasm] + ATP [cytosol] + H2O [cytosol] -> ADP [cytosol] + Agmatine [cytosol] + H+ [cytosol] + Phosphate [cytosol] | several | - | - | -
L Alaninylglutamate  LalaLglu  transport via ABC system  periplasm | L-alanine-L-glutamate [periplasm] + ATP [cytosol] + H2O [cytosol] -> L-alanine-L-glutamate [cytosol] + ADP [cytosol] + H+ [cytosol] + Phosphate [cytosol] | several | - | - | -
L Alaninylhistidine  Ala His  transport via ABC system  periplasm | L alaninylhistidine [periplasm] + ATP [cytosol] + H2O [cytosol] -> ADP [cytosol] + L alaninylhistidine [cytosol] + H+ [cytosol] + Phosphate [cytosol] | several | - | - | -
L Alaninylleucine  Ala Leu  transport via ABC system  periplasm | L alaninylleucine [periplasm] + ATP [cytosol] + H2O [cytosol] -> ADP [cytosol] + L alaninylleucine [cytosol] + H+ [cytosol] + Phosphate [cytosol] | several | - | - | -
L Alaninylthreonine  Ala thr  transport via ABC system  periplasm | L alaninylthreonine [periplasm] + ATP [cytosol] + H2O [cytosol] -> ADP [cytosol] + L alaninylthreonine [cytosol] + H+ [cytosol] + Phosphate [cytosol] | several | - | - | -
L Alaninyltryptophan  Ala Trp  transport via ABC system  periplasm | L alaninyltryptophan [periplasm] + ATP [cytosol] + H2O [cytosol] -> ADP [cytosol] + L alaninyltryptophan [cytosol] + H+ [cytosol] + Phosphate [cytosol] | several | - | - | -
Beta alanyl L alanine transport via ABC system  periplasm | ATP [cytosol] + Beta alanylL alanine [periplasm] + H2O [cytosol] -> ADP [cytosol] + Beta alanylL alanine [cytosol] + H+ [cytosol] + Phosphate [cytosol] | several | - | - | -
Beta alanyl beta alanine transport via ABC system  periplasm | ATP [cytosol] + Beta alanyl beta alanine [periplasm] + H2O [cytosol] -> ADP [cytosol] + Beta alanyl beta alanine [cytosol] + H+ [cytosol] + Phosphate [cytosol] | several | - | - | -
Beta alanyl L glycine transport via ABC system  periplasm | ATP [cytosol] + Beta alanylL glycine [periplasm] + H2O [cytosol] -> ADP [cytosol] + Beta alanylL glycine [cytosol] + H+ [cytosol] + Phosphate [cytosol] | several | - | - | -
Beta alanyl L leucine transport via ABC system  periplasm | ATP [cytosol] + Beta alanylL leucine [periplasm] + H2O [cytosol] -> ADP [cytosol] + Beta alanylL leucine [cytosol] + H+ [cytosol] + Phosphate [cytosol] | several | - | - | -
Beta alanyl L alanine transport via ABC system  periplasm | ATP [cytosol] + Beta Alaninamide [periplasm] + H2O [cytosol] -> ADP [cytosol] + Beta Alaninamide [cytosol] + H+ [cytosol] + Phosphate [cytosol] | several | - | - | -
Carnosine transport via ABC system  periplasm | ATP [cytosol] + L-Carnosine [periplasm] + H2O [cytosol] -> ADP [cytosol] + L-Carnosine [cytosol] + H+ [cytosol] + Phosphate [cytosol] | several | - | - | -
Choline sulfate ABC transporter | ATP [cytosol] + Choline sulfate [periplasm] + H2O [cytosol] -> ADP [cytosol] + Choline sulfate [cytosol] + H+ [cytosol] + Phosphate [cytosol] | several | - | - | -
D arginine transport via ABC system  periplasm | D-Arginine [periplasm] + ATP [cytosol] + H2O [cytosol] -> ADP [cytosol] + D-Arginine [cytosol] + H+ [cytosol] + Phosphate [cytosol] | several | - | - | -
D asparagine transport via ABC system  periplasm | D Asparagine [periplasm] + ATP [cytosol] + H2O [cytosol] -> ADP [cytosol] + D Asparagine [cytosol] + H+ [cytosol] + Phosphate [cytosol] | several | - | - | -
1 4 Diguanidinobutane transport via ABC system  periplasm | ATP [cytosol] + 1 4 Diguanidinobutane [periplasm] + H2O [cytosol] -> ADP [cytosol] + 1 4 Diguanidinobutane [cytosol] + H+ [cytosol] + Phosphate [cytosol] | several | - | - | -
D leucine transport via ABC system  periplasm | ATP [cytosol] + H2O [cytosol] + D Leucine [periplasm] -> ADP [cytosol] + H+ [cytosol] + D Leucine [cytosol] + Phosphate [cytosol] | several | - | - | -
D lysine transport via ABC system  periplasm | ATP [cytosol] + H2O [cytosol] + D-Lysine [periplasm] -> ADP [cytosol] + H+ [cytosol] + D-Lysine [cytosol] + Phosphate [cytosol] | several | - | - | -
Glycine betaine transport via ABC system  periplasm | ATP [cytosol] + N,N-Dimethylglycine [periplasm] + H2O [cytosol] -> ADP [cytosol] + N,N-Dimethylglycine [cytosol] + H+ [cytosol] + Phosphate [cytosol] | several | - | - | -
Dimethyl sulfone transport via ABC system  periplasm | ATP [cytosol] + Dimethyl sulfone [periplasm] + H2O [cytosol] -> ADP [cytosol] + Dimethyl sulfone [cytosol] + H+ [cytosol] + Phosphate [cytosol] | several | - | - | -
D Ornithine transport via ABC system  periplasm | ATP [cytosol] + H2O [cytosol] + D-Ornithine [periplasm] -> ADP [cytosol] + H+ [cytosol] + D-Ornithine [cytosol] + Phosphate [cytosol] | several | - | - | -
D proline transport via ABC system  periplasm | ATP [cytosol] + H2O [cytosol] + D-Proline [periplasm] -> ADP [cytosol] + H+ [cytosol] + Phosphate [cytosol] + D-Proline [cytosol] | several | - | - | -
D valine transport via ABC system  periplasm | ATP [cytosol] + H2O [cytosol] + D Valine [periplasm] -> ADP [cytosol] + H+ [cytosol] + Phosphate [cytosol] + D Valine [cytosol] | several | - | - | -
L ectoine transport via ABC system  periplasm | ATP [cytosol] + L Ectoine [periplasm] + H2O [cytosol] -> ADP [cytosol] + L Ectoine [cytosol] + H+ [cytosol] + Phosphate [cytosol] | several | - | - | -
L Glycinylglutamine  Gly Gln  transport via ABC system  periplasm | ATP [cytosol] + L glycinylglutamine [periplasm] + H2O [cytosol] -> ADP [cytosol] + L glycinylglutamine [cytosol] + H+ [cytosol] + Phosphate [cytosol] | several | - | - | -
L Glycinylglutamate  Gly Glu  transport via ABC system  periplasm | ATP [cytosol] + L glycinylglutamate [periplasm] + H2O [cytosol] -> ADP [cytosol] + L glycinylglutamate [cytosol] + H+ [cytosol] + Phosphate [cytosol] | several | - | - | -
L Glycinilglycine  Gly Gly  transport via ABC system  periplasm | ATP [cytosol] + Glycylglycine [periplasm] + H2O [cytosol] -> ADP [cytosol] + Glycylglycine [cytosol] + H+ [cytosol] + Phosphate [cytosol] | several | - | - | -
L Glycinylmethionine  Gly Met  transport via ABC system  periplasm | ATP [cytosol] + L Glycinylmethionine [periplasm] + H2O [cytosol] -> ADP [cytosol] + L Glycinylmethionine [cytosol] + H+ [cytosol] + Phosphate [cytosol] | several | - | - | -
L Glycinilphenylalanin  Gly Phe  transport via ABC system  periplasm | ATP [cytosol] + Glycylphenylalanine [periplasm] + H2O [cytosol] -> ADP [cytosol] + Glycylphenylalanine [cytosol] + H+ [cytosol] + Phosphate [cytosol] | several | - | - | -
L Glycinylserine  Gly Ser  transport via ABC system  periplasm | ATP [cytosol] + L glycinylserine [periplasm] + H2O [cytosol] -> ADP [cytosol] + L glycinylserine [cytosol] + H+ [cytosol] + Phosphate [cytosol] | several | - | - | -
Guanidinoacetate transport via ABC system  periplasm | ATP [cytosol] + Guanidinoacetate [periplasm] + H2O [cytosol] -> ADP [cytosol] + Guanidinoacetate [cytosol] + H+ [cytosol] + Phosphate [cytosol] | several | - | - | -
Guanidinovaleric acid transport via ABC system  periplasm | ATP [cytosol] + Delta Guanidinovaleric acid [periplasm] + H2O [cytosol] -> ADP [cytosol] + Delta Guanidinovaleric acid [cytosol] + H+ [cytosol] + Phosphate [cytosol] | several | - | - | -
L hcys L transport via ABC system  periplasm | ATP [cytosol] + H2O [cytosol] + L-Homocysteine [periplasm] -> ADP [cytosol] + H+ [cytosol] + L-Homocysteine [cytosol] + Phosphate [cytosol] | several | - | - | -
L Histidinylglycine  His Gly  transport via ABC system  periplasm | ATP [cytosol] + H2O [cytosol] + L histidinylglycine [periplasm] -> ADP [cytosol] + H+ [cytosol] + L histidinylglycine [cytosol] + Phosphate [cytosol] | several | - | - | -
L Histidinylhistidine  His His  transport via ABC system  periplasm | ATP [cytosol] + H2O [cytosol] + L histidinylhistidine [periplasm] -> ADP [cytosol] + H+ [cytosol] + L histidinylhistidine [cytosol] + Phosphate [cytosol] | several | - | - | -
L leucylleucine  leuleu  transport via ABC system  periplasm | ATP [cytosol] + H2O [cytosol] + Leucylleucine [periplasm] -> ADP [cytosol] + H+ [cytosol] + Leucylleucine [cytosol] + Phosphate [cytosol] | several | - | - | -
Mannose transport via ABC transporter | ATP [cytosol] + H2O [cytosol] + D-Mannose [periplasm] -> ADP [cytosol] + H+ [cytosol] + D-Mannose [cytosol] + Phosphate [cytosol] | several | - | - | -
Carbamoylputrescine transport via ABC system  periplasm | N-Carbamoylputrescine [periplasm] + ATP [cytosol] + H2O [cytosol] -> N-Carbamoylputrescine [cytosol] + ADP [cytosol] + H+ [cytosol] + Phosphate [cytosol] | several | - | - | -
Oxo arginine transport via ABC system  periplasm | 2-Oxoarginine [periplasm] + ATP [cytosol] + H2O [cytosol] -> 2-Oxoarginine [cytosol] + ADP [cytosol] + H+ [cytosol] + Phosphate [cytosol] | several | - | - | -
Phenylacetaldehyde transport via ABC system  periplasm | ATP [cytosol] + H2O [cytosol] + Phenylacetaldehyde [periplasm] -> ADP [cytosol] + H+ [cytosol] + Phenylacetaldehyde [cytosol] + Phosphate [cytosol] | several | - | - | -
Phenylethylethanol abc transporter | ATP [cytosol] + H2O [cytosol] + Phenylethyl alcohol [periplasm] -> ADP [cytosol] + H+ [cytosol] + Phenylethyl alcohol [cytosol] + Phosphate [cytosol] | several | - | - | -
Phenyl ethylamine transport via ABC system  periplasm | ATP [cytosol] + H2O [cytosol] + Phenethylamine [periplasm] -> ADP [cytosol] + H+ [cytosol] + Phenethylamine [cytosol] + Phosphate [cytosol] | several | - | - | -
Phosphate transport via ABC system  uptake  periplasm | ATP [cytosol] + H2O [cytosol] + Diphosphate [periplasm] -> ADP [cytosol] + H+ [cytosol] + Phosphate [cytosol] + Diphosphate [cytosol] | several | - | - | -
Siroheme transport via ABC system  periplasm to cytosol | ATP [cytosol] + H2O [cytosol] + Siroheme [periplasm] -> ADP [cytosol] + H+ [cytosol] + Phosphate [cytosol] + Siroheme [cytosol] | several | - | - | -
Urea transport via ABC system (periplasm) | ATP [cytosol] + H2O [cytosol] + Urea [periplasm] -> ADP [cytosol] + H+ [cytosol] + Phosphate [cytosol] + Urea [cytosol] | several | - | - | -
Pentanesulfonate transport via ABC system  periplasm | ATP [cytosol] + H2O [cytosol] + Pentanesulfonate [periplasm] -> ADP [cytosol] + H+ [cytosol] + Pentanesulfonate [cytosol] + Phosphate [cytosol] | several | - | - | -

Subsystem: Transport, ABC system